One subsystem of Path2Models BMID000000141845, a genome-scale metabolic model of Chloracidobacterium thermophilum (strain B): 12 reactions and 13 genes.
The model assigns no subsystems; reactions are grouped by the KEGG pathway of their KEGG reaction, so a group may be only a fragment of its pathway. Arrows are two-way because the pipeline did not curate directions.

- H(+) + ATP + flavin mononucleotide ⇌ diphosphate(3-) + FAD in the intracellular. ATP:FMN adenylyltransferase (EC 2.7.7.2), encoded by Cabther_A0521 or MetaCyc_GHDQ_521_MONOMER.
- 3 H2O + GTP ⇌ 2 H(+) + diphosphate(3-) + formate + 2,5-diamino-4-hydroxy-6-(5-phosphonatoribosylamino)pyrimidine(3-) in the intracellular. GTP 7,8-8,9-dihydrolase (diphosphate-forming) (EC 3.5.4.25), encoded by Cabther_A1570 or MetaCyc_GHDQ_2712_MONOMER or MetaCyc_GHDQ_2914_MONOMER or MetaCyc_GHDQ_1570_MONOMER.
- H(+) + H2O + 2,5-diamino-4-hydroxy-6-(5-phosphonatoribosylamino)pyrimidine(3-) ⇌ NH4(+) + 5-amino-6-(5-phospho-D-ribosylamino)uracil in the intracellular. 2,5-Diamino-6-hydroxy-4-(5-phosphoribosylamino)-pyrimidine 2-aminohydrolase (EC 3.5.4.26), encoded by Cabther_A0264 or MetaCyc_GHDQ_264_MONOMER.
- H(+) + 5-amino-6-(5-phospho-D-ribosylamino)uracil + NADPH ⇌ 5-amino-6-(5-phospho-D-ribitylamino)uracil + NADP(+) in the intracellular. 5-amino-6-(5-phosphoribitylamino)uracil:NADP+ 1'-oxidoreductase (EC 1.1.1.193), encoded by Cabther_A0264 or MetaCyc_GHDQ_264_MONOMER.
- 5-amino-6-(D-ribitylamino)uracil + phosphate ⇌ 5-amino-6-(5-phospho-D-ribitylamino)uracil + H2O in the intracellular. R07280 (EC 3.1.3.-), no gene assigned.
- H(+) + 1-deoxy-L-glycero-tetrulose 4-phosphate + formate ⇌ D-ribulose 5-phosphate(2-) in the intracellular. D-ribulose 5-phosphate formate-lyase (L-3,4-dihydroxybutan-2-one 4-phosphate-forming) (EC 4.1.99.12), encoded by Cabther_A1570 or MetaCyc_GHDQ_1570_MONOMER.
- H(+) + flavin mononucleotide + ADP ⇌ riboflavin + ATP in the intracellular. ATP:riboflavin 5'-phosphotransferase (EC 2.7.1.26), encoded by Cabther_A0521 or MetaCyc_GHDQ_521_MONOMER.
- H(+) + riboflavin + 5-amino-6-(D-ribitylamino)uracil ⇌ H(+) + 2 6,7-dimethyl-8-(1-D-ribityl)lumazine in the intracellular. 6,7-Dimethyl-8-(1-D-ribityl)lumazine:6,7-dimethyl-8-(1-D-ribityl)lumazine 2,3-butanediyltransferase (EC 2.5.1.9), encoded by Cabther_A1966 or MetaCyc_GHDQ_1966_MONOMER.
- H(+) + 6,7-dimethyl-8-(1-D-ribityl)lumazine + 2 H2O + phosphate ⇌ H(+) + 1-deoxy-L-glycero-tetrulose 4-phosphate + 5-amino-6-(D-ribitylamino)uracil in the intracellular. 5-amino-6-(D-ribitylamino)uracil butanedionetransferase (EC 2.5.1.78, 2.5.1.9), encoded by Cabther_A1188 or MetaCyc_GHDQ_1188_MONOMER.
- H(+) + CDP + flavin mononucleotide ⇌ riboflavin + CTP(3-) in the intracellular. CTP:riboflavin 5'-phosphotransferase (EC 2.7.1.161), encoded by Cabther_A0521.
- 5,6-dimethylbenzimidazole + H2O + D-erythrose 4-phosphate(2-) ⇌ FMNH2 + dioxygen in the intracellular. R09083 (EC 1.14.99.40), encoded by Cabther_B0726.
- 3 H2O + GTP ⇌ 2 H(+) + 2-amino-5-formylamino-6-(1-D-ribosylamino)pyrimidin-4(3H)-one 5'-phosphate + 2 phosphate in the intracellular. GTP 8,9-hydrolase (phosphate-forming) (EC 3.5.4.29), encoded by MetaCyc_GHDQ_2712_MONOMER.

Subsystem: Riboflavin metabolism